One subsystem of The Consensus Genome-Scale Metabolic Model of Yeast (hongzhonglu/digital_cell_course), a genome-scale metabolic model of Saccharomyces cerevisiae S288C: 9 reactions and 18 genes.

1. gamma-glutamylcysteine synthetase, EC 6.3.2.2
   ATP + L-cysteine + L-glutamate => ADP + H+ + L-gamma-glutamyl-L-cysteine + phosphate  (cytoplasm)
   Genes: GSH1 [YJL101C]
   KEGG R00894; MetaNetX MNXR100074

2. hydrogen peroxide reductase (thioredoxin), EC 1.11.1.15
   H+ + hydrogen peroxide + TRX1 => 2 H2O + TRX1 disulphide  (peroxisome)
   Genes: (TRX2 [YGR209C] and AHP1 [YLR109W]) or (TRX1 [YLR043C] and AHP1 [YLR109W])
   Evidence: PMID 14640681
   MetaNetX MNXR104815
   Note: MetaNetX ID curated (PR #220) | model.S(608,437) curated (PR #222)

3. thioredoxin, EC 1.11.1.15
   H+ + hydrogen peroxide + TRX1 => 2 H2O + TRX1 disulphide  (nucleus)
   Genes: (TRX2 [YGR209C] and DOT5 [YIL010W]) or (DOT5 [YIL010W] and TRX1 [YLR043C])
   Evidence: PMID 12730197
   MetaNetX MNXR104815
   Note: MetaNetX ID curated (PR #220) | model.S(607,795) curated (PR #222)

4. thioredoxin reductase (NADPH), EC 1.8.1.9
   NADPH + TRX1 disulphide => NADP(+) + TRX1  (cytoplasm)
   Genes: (TRR1 [YDR353W] and TRX2 [YGR209C]) or (TRR1 [YDR353W] and TRX1 [YLR043C]) or TRR1 [YDR353W]
   KEGG R02016; MetaNetX MNXR104766
   Note: alternative MetaNetX ID MNXR137353 (PR #220) | model.S(601,796) curated (PR #222)

5. S-adenosylmethioninamine:cadaverine 3-aminopropyltransferase, EC 2.5.1.16
   S-adenosylmethioninamine + cadaverine => 5'-S-methyl-5'-thioadenosine + H+ + aminopropylcadaverine  (cytoplasm)
   Genes: SPE3 [YPR069C] or SPE4 [YLR146C]
   KEGG R08359
   Note: New rxns from databases curation (PR #304)

6. glutathione oxidoreductase, EC 1.8.1.7
   glutathione disulfide + H+ + NADPH => 2 glutathione + NADP(+)  (cytoplasm)
   Genes: (GRX1 [YCL035C] and GLR1 [YPL091W]) or (GRX3 [YDR098C] and GLR1 [YPL091W]) or (GRX2 [YDR513W] and GLR1 [YPL091W]) or (GRX4 [YER174C] and GLR1 [YPL091W])
   KEGG R00115; MetaNetX MNXR100098

7. glutathione peridoxase, EC 1.11.1.15, 1.11.1.9
   2 glutathione + hydrogen peroxide => glutathione disulfide + 2 H2O  (cytoplasm)
   Genes: URE2 [YNL229C] or GPX2 [YBR244W] or GRX1 [YCL035C] or GRX2 [YDR513W] or HYR1 [YIR037W] or GPX1 [YKL026C]
   KEGG R00274; MetaNetX MNXR100446
   Note: rxnDirection curated (PR #227)

8. glutathione oxidoreductase, EC 1.8.1.7
   glutathione disulfide + H+ + NADPH => 2 glutathione + NADP(+)  (mitochondrion)
   Genes: GRX5 [YPL059W] and GLR1 [YPL091W]
   Evidence: PMID 14672937
   KEGG R00115; MetaNetX MNXR100098

9. glutathione peroxidase, mitochondria
   2 glutathione + hydrogen peroxide => glutathione disulfide + 2 H2O  (mitochondrion)
   Genes: GRX5 [YPL059W]
   Evidence: PMID 12138088
   KEGG R00274; MetaNetX MNXR100446
   Note: rxnDirection curated (PR #227)

Subsystem: Glutathione metabolism